A KEGG organism pathway
Organism: Synechococcus sp. JA-3-3Ab (Prokaryotes > Bacteria > Cyanobacteriota > Synechococcus)
The steps and any description are KEGG's general ones. This genome's genes are matched to them by orthology.

[Genes]
- ddlB (CYA_0110): D-alanine--D-alanine ligase B [K01921; EC 6.3.2.4]
- alr (CYA_1462): alanine racemase [K01775; EC 5.1.1.1]
- murF (CYA_0077): UDP-N-acetylmuramoyl-tripeptide--D-alanyl-D-alanine ligase [K01929; EC 6.3.2.10]
- mraY (CYA_1982): phospho-N-acetylmuramoyl-pentapeptide-transferase [K01000; EC 2.7.8.13]
- murG (CYA_0847): undecaprenyldiphospho-muramoylpentapeptide beta-N-acetylglucosaminyltransferase [K02563; EC 2.4.1.227]
- CYA_0671: D-alanyl-D-alanine carboxypeptidase [K07260; EC 3.4.17.14]
- CYA_2235: VanW family protein [K18346]

The pathway described above: Vancomycin resistance - Synechococcus sp. JA-3-3Ab
KEGG pathway cya01502
Class: Human Diseases > Drug resistance: antimicrobial

Vancomycin (VCM) is a glycopeptide antibiotic agent that inhibits the synthesis of peptidolgycan in the production of bacterial cell walls. It is active in most Gram-positive bacteria and acts by binding to the D-Ala-D-Ala C-terminus of pentapeptide, thus blocking the addition of subunits to the peptidoglycan backbone. The resistance to VCM was first described among enterococci in the late 1980s in Europe. Subsequently, vancomycin-resistant enteococci (VRE) have been observed in many countries. The genes encoding resistance are carried on plasmids that can tranfer themselves from cell to cell and on tranponsons that can jump from plamids to the chromosome. Up to now, at least six resistance operon types are characterized, namely VanA, VanB, VanC, VanD, VanE and VanG. The VanA and VanB operons are detected on plasmids or in the chromosome, whereas the rest are found in the chromosome. In addition, Streptomyces, which is non-pathogenic, non-glycopeptide-producing actinomycete, also shows high-level resistance to VCM. In Streptomyces, novel genes (vanK and vanJ) are characterized with no counterparts found in the resistance clusters of pathogenic bacteria. The expression of vancomycin resistance pathway is induced by the VanS-VanR two component system, and D-Ala-D-Lac or D-Ala-D-Ser dipsipeptides are formed in place of D-Ala-D-Ala dipeptide. Thus, VCM cannot bind to pentadepsipeptide[D-Lac] or pentadepsipeptide[D-Ser]. The D-Ala-D-Lac variation shows high levels of resistance to VCM, especially in VanA type, wheras the D-Ala-D-Ser variation shows low levels of resistance. The modified pepidoglycan can interact with cross-linking enzymes (PBPs), thus cell wall is successfully formed.
